One subsystem of 196620.5 (emmamglass/PATHGENN), a genome-scale metabolic model of Staphylococcus aureus subsp. aureus MW2: 4 reactions and 11 genes.
The model file names no subsystems; reactions are grouped by the subsystem or pathway that their identifiers have in BiGG, VMH, KEGG or MetaCyc, so a group may be only a fragment of its pathway.
Identifiers like sam:MW2231 are KEGG genes, often of other species, which seem to stand in for this genome's matching genes.

- Inositol 3-phosphate + H2O -> Phosphate + L-Inositol in the cytosol. Myo-Inositol-1(Or 4)-Monophosphatase (EC 3.1.3.25), encoded by sam:MW2231 or sam:MW0990.
- NAD + L-Inositol <-> 2-Inosose + NADH + H+ in the cytosol. myo-Inositol:NAD+ 2-oxidoreductase (EC 1.1.1.18), encoded by pswu:SY83_02090 or muh:HYN43_022425.
- ATP + D-Glucose <-> ADP + H+ + D-glucose-6-phosphate in the cytosol. Hexokinase (EC 2.7.1.1, 2.7.1.2), encoded by mtim:DIR46_18455 or hee:hmeg3_19115 or mnr:ACZ75_24340 or para:BTO02_05230 or bkw:BkAM31D_08240 or sam:MW1499.
- Glucose-1-phosphate + TTP <-> PPi + dTDPglucose in the cytosol. Dttp:Alpha-D-Glucose-1-Phosphate Thymidylyltransferase (EC 2.7.7.24), encoded by halj:G9465_08355.

Subsystem: Streptomycin biosynthesis